KBase model GCF_000011465.1: Cysteine and methionine metabolism
Organism: Prochlorococcus marinus subsp. pastoris str. CCMP1986
16 reactions and 15 genes.
The model file names no subsystems; reactions are grouped by the subsystem or pathway that their identifiers have in BiGG, VMH, KEGG or MetaCyc, so a group may be only a fragment of its pathway.

1. acetyl-CoA:L-serine O-acetyltransferase, EC 2.3.1.30
   Acetyl-CoA + L-Serine -> CoA + O-Acetyl-L-serine  (cytosol)
   Genes: TX50_RS08755

2. O3-acetyl-L-serine:hydrogen-sulfide 2-amino-2-carboxyethyltransferase, EC 2.5.1.47, 2.5.1.65
   H2S + O-Acetyl-L-serine -> Acetate + L-Cysteine  (cytosol)
   Genes: TX50_RS00645 and TX50_RS02190

3. O-Acetyl-L-homoserine succinate-lyase (adding cysteine), EC 2.5.1.48
   L-Cysteine + O-Acetyl-L-homoserine <-> Acetate + H+ + Cystathionine  (cytosol)
   Genes: TX50_RS02195

4. L-Cysteine hydrogen-sulfide-lyase (deaminating; pyruvate-forming), EC 4.1.99.1, 4.4.1.1, 4.4.1.28
   H2O + L-Cysteine -> NH3 + Pyruvate + H+ + H2S  (cytosol)
   Genes: TX50_RS02200

5. O4-succinyl-L-homoserine:hydrogen sulfide S-(3-amino-3-carboxypropyl)transferase, EC 2.5.1.-, 2.5.1.48
   H2S + O-Succinyl-L-homoserine -> Succinate + Homocysteine  (cytosol)
   Genes: TX50_RS03405

6. O-Succinyl-L-homoserine succinate-lyase (deaminating; 2-oxobutanoate-forming), EC 2.5.1.48, 4.3.1.-
   H2O + O-Succinyl-L-homoserine <-> NH3 + Succinate + H+ + 2-Oxobutyrate  (cytosol)
   Genes: TX50_RS02195

7. 5-Methyltetrahydrofolate:L-homocysteine S-methyltransferase, EC 2.1.1.13
   Homocysteine + 5-Methyltetrahydrofolate <-> L-Methionine + Tetrahydrofolate  (cytosol)
   Genes: TX50_RS04690

8. ATP:L-methionine S-adenosyltransferase, EC 2.5.1.6
   H2O + ATP + L-Methionine -> Phosphate + PPi + S-Adenosyl-L-methionine + H+  (cytosol)
   Genes: TX50_RS01615

9. S-adenosyl-L-methionine carboxy-lyase [(5-deoxy-5-adenosyl)(3-aminopropyl)methylsulfonium-forming], EC 4.1.1.50
   S-Adenosyl-L-methionine + H+ -> CO2 + S-Adenosylmethioninamine  (cytosol)
   Genes: TX50_RS08415

10. S-Adenosylmethioninamine:putrescine 3-aminopropyltransferase, EC 2.5.1.16
   Putrescine + S-Adenosylmethioninamine -> H+ + 5-Methylthioadenosine + Spermidine  (cytosol)
   Genes: TX50_RS09000

11. S-methyl-5'-thioadenosine:phosphate S-methyl-5-thio-alpha-D-ribosyl-transferase, EC 2.4.2.28
   Phosphate + 5-Methylthioadenosine <-> Adenine + methylthioribose-1-phosphate  (cytosol)
   Genes: TX50_RS01555

12. L-methionine:oxidized-thioredoxin S-oxidoreductase, EC 1.8.4.13, 1.8.4.14
   H2O + L-Methionine + trdox <-> L-Methionine S-oxide + trdrd  (cytosol)
   Genes: TX50_RS05080 and TX50_RS07155

13. O-acetyl-L-homoserine acetate-lyase (L-homocysteine forming)
   H2S2O3 + O-Acetyl-L-homoserine + trdrd -> Acetate + H+ + Sulfite + Homocysteine + trdox  (cytosol)
   Genes: TX50_RS03405

14. S-Adenosyl-L-homocysteine hydrolase, EC 3.3.1.1
   H2O + S-Adenosyl-homocysteine <-> Homocysteine + Adenosine  (cytosol)
   Genes: TX50_RS08690

15. O-acetyl-L-homoserine:hydrogen sulfide S-(3-amino-3-carboxypropyl)transferase, EC 2.5.1.49, 4.2.99.10
   H2S + O-Acetyl-L-homoserine -> Acetate + Homocysteine  (cytosol)
   Genes: TX50_RS03405

16. Succinyl-CoA:L-homoserine O-succinyltransferase, EC 2.3.1.46
   Succinyl-CoA + L-Homoserine -> CoA + O-Succinyl-L-homoserine  (cytosol)
   Genes: TX50_RS03410